Path2Models BMID000000142013: Pentose phosphate pathway
Organism: Campylobacter jejuni subsp. jejuni serotype O:23/36 (strain 81-176)
15 reactions and 11 genes.
The model assigns no subsystems; reactions are grouped by the KEGG pathway of their KEGG reaction, so a group may be only a fragment of its pathway. Arrows are two-way because the pipeline did not curate directions.

1. D-fructose-1,6-bisphosphate D-glyceraldehyde-3-phosphate-lyase (glycerone-phosphate-forming), EC 4.1.2.13
   D-fructofuranose 1,6-bisphosphate(4-) <-> D-glyceraldehyde 3-phosphate + glycerone phosphate  (intracellular)
   Genes: CJJ81176_0625
   KEGG R01068, R01070

2. Sedoheptulose-7-phosphate:D-glyceraldehyde-3-phosphate glycolaldehyde transferase, EC 2.2.1.1
   sedoheptulose 7-phosphate(2-) + D-glyceraldehyde 3-phosphate <-> D-xylulose 5-phosphate(2-) + D-ribose 5-phosphate  (intracellular)
   Genes: CJJ81176_1636
   KEGG R01641

3. ATP:D-ribose-5-phosphate diphosphotransferase, EC 2.7.6.1
   H(+) + AMP + 5-phosphoribosyl diphosphate <-> ATP + D-ribose 5-phosphate  (intracellular)
   Genes: CJJ81176_0925
   KEGG R01049

4. D-ribose-5-phosphate aldose-ketose-isomerase, EC 5.3.1.20, 5.3.1.6
   D-ribulose 5-phosphate(2-) <-> D-ribose 5-phosphate  (intracellular)
   Genes: CJJ81176_0932
   KEGG R01056

5. D-Ribose 1,5-phosphomutase, EC 5.4.2.2, 5.4.2.7
   alpha-D-ribose 1-phosphate(2-) <-> D-ribose 5-phosphate  (intracellular)
   Genes: CJJ81176_1406
   KEGG R01057

6. D-Ribulose-5-phosphate 3-epimerase, EC 5.1.3.1
   D-xylulose 5-phosphate(2-) <-> D-ribulose 5-phosphate(2-)  (intracellular)
   Genes: CJJ81176_0476
   KEGG R01529

7. D-Fructose 6-phosphate:D-glyceraldehyde-3-phosphate glycolaldehyde transferase, EC 2.2.1.1
   D-xylulose 5-phosphate(2-) + D-erythrose 4-phosphate(2-) <-> D-glyceraldehyde 3-phosphate + beta-D-fructofuranose 6-phosphate(2-)  (intracellular)
   Genes: CJJ81176_1636
   KEGG R01067, R01830

8. sedoheptulose-7-phosphate:D-glyceraldehyde-3-phosphate glyceronetransferase, EC 2.2.1.2
   D-erythrose 4-phosphate(2-) + beta-D-fructofuranose 6-phosphate(2-) <-> sedoheptulose 7-phosphate(2-) + D-glyceraldehyde 3-phosphate  (intracellular)
   Genes: CJJ81176_0307
   KEGG R01827, R08575

9. D-Fructose-1,6-bisphosphate 1-phosphohydrolase, EC 3.1.3.11
   H2O + D-fructofuranose 1,6-bisphosphate(4-) <-> beta-D-fructofuranose 6-phosphate(2-) + phosphate  (intracellular)
   Genes: CJJ81176_0857
   KEGG R00762, R04780

10. alpha-D-Glucose 6-phosphate ketol-isomerase, EC 5.3.1.9
   beta-D-fructofuranose 6-phosphate(2-) <-> alpha-D-glucose 6-phosphate(2-)  (intracellular)
   Genes: CJJ81176_1520
   KEGG R02740

11. alpha-D-Glucose 6-phosphate ketol-isomerase, EC 5.1.3.15, 5.3.1.9
   alpha-D-glucose 6-phosphate(2-) <-> beta-D-glucose 6-phosphate(2-)  (intracellular)
   Genes: CJJ81176_1520
   KEGG R02739

12. ATP:D-fructose-6-phosphate 1-phosphotransferase, EC 2.7.1.11
   H(+) + D-fructofuranose 1,6-bisphosphate(4-) + ADP <-> ATP + beta-D-fructofuranose 6-phosphate(2-)  (intracellular)
   Genes: CJJ81176_0857
   KEGG R00756, R04779

13. ADP:D-fructose-6-phosphate 1-phosphotransferase, EC 2.7.1.146
   H(+) + AMP + D-fructofuranose 1,6-bisphosphate(4-) <-> ADP + beta-D-fructofuranose 6-phosphate(2-)  (intracellular)
   Genes: CJJ81176_0857
   KEGG R05805, R09084

14. D-Gluconate:(acceptor) 2-oxidoreductase, EC 1.1.99.3
   H(+) + D-gluconate + FAD <-> H(+) + FADH2 + 2-dehydro-D-gluconate  (intracellular)
   Genes: CJJ81176_0438 or CJJ81176_0439
   KEGG R01741

15. D-gluconate:NADP+ 2-oxidoreductase, EC 1.1.1.215
   H(+) + 2-dehydro-D-gluconate + NADPH <-> D-gluconate + NADP(+)  (intracellular)
   Genes: CJJ81176_0438 or CJJ81176_0439
   KEGG R01739